D-Glutamine and D-glutamate metabolism in Shigella boydii CDC 3083-94
Subsystem of Shigella_2 (cgj-tang/MAMBO_MCMC_run), a genome-scale metabolic model of Shigella boydii CDC 3083-94. It holds 4 reactions and 5 genes.
The model file names no subsystems; reactions are grouped by the subsystem or pathway that their identifiers have in BiGG, VMH, KEGG or MetaCyc, so a group may be only a fragment of its pathway.

1. UDP-N-acetylmuramate:L-alanine ligase (ADP-forming) (rxn02286_c0), EC 6.3.2.8
   ATP + L-Alanine + UDP-MurNAc => ADP + Phosphate + H+ + UDP-N-acetylmuramoyl-L-alanine  (cytosol_0)
   Genes: fig|344609.11.peg.136

2. UDP-N-acetylmuramoyl-L-alanine:D-glutamate ligase(ADP-forming) (rxn02008_c0), EC 6.3.2.9
   ATP + D-Glutamate + UDP-N-acetylmuramoyl-L-alanine => ADP + Phosphate + H+ + UDP-N-acetylmuramoyl-L-alanyl-D-glutamate  (cytosol_0)
   Genes: fig|344609.11.peg.133

3. glutamate racemase (rxn00193_c0), EC 5.1.1.3
   L-Glutamate <=> D-Glutamate  (cytosol_0)
   Genes: (fig|344609.11.peg.4864) or (fig|344609.11.peg.4670)

4. D glutamate hydro lyase cyclizing 5 oxo D proline forming (rxn01157_c0), EC 4.2.1.48
   D-Glutamate <=> H2O + 5-Oxo-D-proline  (cytosol_0)
   Genes: fig|344609.11.peg.3293